FATTY ACID METABOLISM in an organism or community that the file does not name (part 2 of 8)
Subsystem of reduced_model_S16 (LewisLabUCSD/iCHO3K), a genome-scale metabolic model of an organism or community that the file does not name. It holds 1364 reactions and 131 genes.

177. Enoyl Coenzyme A Hydratase (HMR_3245)
   h2o + (2E,9Z)-octadecadienoyl-CoA(4-) -> (s)-3-hydroxy-11-cis-octadecenoyl coenzyme a  (mitochondrion)
   Genes: Hadha or Echs1

178. 3-Hydroxyacyl Coenzyme A Dehydrogenase (HMR_3246)
   NAD+ + (s)-3-hydroxy-11-cis-octadecenoyl coenzyme a -> H+ + NADH + (11Z)-3-oxooctadecenoyl-CoA  (mitochondrion)
   Genes: Hsd17b10 or Hadha or Hadh

179. Acetyl Coenzyme A C-Acyltransferase (HMR_3247)
   CoA + (11Z)-3-oxooctadecenoyl-CoA -> acetyl-coa + hexadec-2-enoyl-CoA  (mitochondrion)
   Genes: Hadha or Hadhb or Acaa2

180. acyl-CoA dehydrogenase (n-9,C16:1) (ACOAD161n9m)
   FAD + hexadec-2-enoyl-CoA <-> FADH2 + trans,cis-hexadeca-2,9-dienoyl coenzyme a  (mitochondrion)
   Genes: Acadm or Acadl or Acadvl or Acad9

181. 3-hydroxyacyl-CoA dehydratase (n-9,C16:1) (3HAD161n9m)
   h2o + trans,cis-hexadeca-2,9-dienoyl coenzyme a <-> (S)-3-hydroxy-(9Z)-hexadecenoyl-CoA  (mitochondrion)
   Genes: Echs1 or Hadha or Ehhadh

182. 3-hydroxyacyl-CoA dehydrogenase (n-9,C16:1) (3HDH161n9m)
   NAD+ + (S)-3-hydroxy-(9Z)-hexadecenoyl-CoA <-> H+ + NADH + 3-ketopalmitoleoyl-CoA  (mitochondrion)
   Genes: Hadha or Ehhadh or Hadh or Hsd17b10 or Hadhb

183. mitochondrial acyl-CoA thioesterase (C16:1) (ACOATE161m)
   h2o + hexadec-2-enoyl-CoA -> CoA + H+ + hexadecenoate (n-c16:1)  (mitochondrion)
   Genes: Acot7 or Acot9 or Acot13 or Them4 or Them5 or Acot11

184. Long-Chain-Fatty-Acid- Coenzyme A Ligase (RE2912M)
   CoA + atp c10h12n5o13p3 + hexadecenoate (n-c16:1) -> amp c10h12n5o7p + diphosphate + hexadec-2-enoyl-CoA  (mitochondrion)
   Genes: Acsl3

185. Beta oxidation fatty acid (FAOXC1611402m)
   h2o + CoA + NAD+ + hexadec-2-enoyl-CoA -> acetyl-coa + H+ + NADH + tetradecanoyl-coa (n-c14:0coa)  (mitochondrion)
   Genes: Hadha and Hadhb

186. 3-hydroxyacyl-CoA dehydratase (n-c18:1(n-7)) (r1474)
   h2o + (2E,9Z)-octadecadienoyl-CoA(4-) <-> (S)-3-hyroxy-(9Z)-octadecenoyl-CoA  (mitochondrion)
   Genes: Hadha or Echs1 or Ehhadh

187. 3-hydroxyacyl-CoA dehydrogenase (n-c18:1(n-7)) (r1477)
   NAD+ + (S)-3-hyroxy-(9Z)-octadecenoyl-CoA -> H+ + NADH + 3-oxo-(9Z)-octadecenoyl-CoA  (mitochondrion)
   Genes: Hadha or Ehhadh or Hadh or Hsd17b10 or Hadhb

188. acetyl-CoA C-acyltransferase (n-9,C18:1) (HMR_3229)
   CoA + 3-oxo-(9Z)-octadecenoyl-CoA -> acetyl-coa + 7z-hexadecenoyl coenzyme a  (mitochondrion)
   Genes: Acaa2 or Hadhb

189. Beta oxidation fatty acid (FAOXC161_7Zm)
   h2o + CoA + NAD+ + FAD + 7z-hexadecenoyl coenzyme a -> acetyl-coa + H+ + NADH + FADH2 + (5Z)-tetradecenoyl-CoA(4-)  (mitochondrion)
   Genes: (Acadvl or Acadl) and Hadha and Hadhb

190. acyl-CoA dehydrogenase (n-5,C14:1) (HMR_3234)
   FAD + (5Z)-tetradecenoyl-CoA(4-) -> FADH2 + trans,cis-myristo-2,5-dienoyl coenzyme a  (mitochondrion)
   Genes: Acadm or Acadl or Acadvl or Acad9

191. 3-hydroxyacyl-CoA dehydratase (n-5,C14:1) (HMR_3235)
   h2o + trans,cis-myristo-2,5-dienoyl coenzyme a <-> (3S,5Z)-3-hydroxytetradec-5-enoyl-CoA(4-)  (mitochondrion)
   Genes: Hadha

192. 3-hydroxyacyl-CoA dehydrogenase (n-5,C14:1) (HMR_3236)
   NAD+ + (3S,5Z)-3-hydroxytetradec-5-enoyl-CoA(4-) -> H+ + NADH + 3-oxomyrist-5-enoyl coenzyme a  (mitochondrion)
   Genes: Hadha

193. acetyl-CoA C-acyltransferase (n-5,C14:1) (HMR_3237)
   CoA + 3-oxomyrist-5-enoyl coenzyme a -> acetyl-coa + 3Z-dodecenoyl-CoA  (mitochondrion)
   Genes: Acaa2 or Hadhb

194. acyl-CoA dehydrogenase (n-7,C16:1) (HMR_3230)
   FAD + 7z-hexadecenoyl coenzyme a -> FADH2 + trans,cis-hexadeca-2,7-dienoyl coenzyme a  (mitochondrion)
   Genes: Acadl or Acadvl or Acad9

195. 3-hydroxyacyl-CoA dehydratase (n-7,C16:1) (HMR_3231)
   h2o + trans,cis-hexadeca-2,7-dienoyl coenzyme a <-> (s)-3-hydroxy-7-hexadecenoyl coenzyme a  (mitochondrion)
   Genes: Hadha

196. 3-hydroxyacyl-CoA dehydrogenase (n-7,C16:1) (HMR_3232)
   NAD+ + (s)-3-hydroxy-7-hexadecenoyl coenzyme a -> H+ + NADH + (7Z)-3-oxohexadecenoyl-CoA(4-)  (mitochondrion)
   Genes: Hadha

197. acetyl-CoA C-acyltransferase (n-7,C16:1) (HMR_3233)
   CoA + (7Z)-3-oxohexadecenoyl-CoA(4-) -> acetyl-coa + (5Z)-tetradecenoyl-CoA(4-)  (mitochondrion)
   Genes: Acaa2 or Hadhb

198. acetyl-CoA C-acyltransferase (n-c18:1(n-7)) (r1481)
   CoA + 3-oxo-(9Z)-octadecenoyl-CoA -> acetyl-coa + hexadec-2-enoyl-CoA  (mitochondrion)
   Genes: Acaa2 or Hadhb or Scp2

199. acyl-coenzyme A thioesterase (n-C18:1CoA) (ACOATE1811m)
   h2o + cis-vaccenoyl CoA -> CoA + H+ + trans-vaccenate  (mitochondrion)
   Genes: Acot7 or Acot11 or Acot13 or Them4 or Them5

200. Beta oxidation fatty acid (FAOXC181_11Em)
   h2o + CoA + NAD+ + FAD + cis-vaccenoyl CoA -> acetyl-coa + H+ + NADH + FADH2 + 9e-hexadecenoyl coenzyme a  (mitochondrion)
   Genes: (Acadl or Acadvl) and Hadha and Hadhb

201. Beta oxidation fatty acid (FAOXC161_9Em)
   h2o + CoA + NAD+ + FAD + 9e-hexadecenoyl coenzyme a -> acetyl-coa + H+ + NADH + FADH2 + cis-7-tetradecenoyl-CoA  (mitochondrion)
   Genes: (Acadvl or Acadl) and Hadha and Hadhb

202. Fatty Acid Beta Oxidation (C18:1->C16:1), Mitochondrial (FAOXC181C161m)
   h2o + CoA + NAD+ + FAD + cis-vaccenoyl CoA -> acetyl-coa + H+ + NADH + FADH2 + hexadec-2-enoyl-CoA  (mitochondrion)
   Genes: (Acadl or Acadvl) and Hadha and Hadhb

203. carnitine transferase (DCSPTN1CPT2)
   CoA + Docosa-4,7,10,13,16-pentaenoyl carnitine -> l-carnitine + docosa-4,7,10,13,16-pentaenoyl coenzyme a  (mitochondrion)
   Genes: Cpt2

204. acyl-CoA dehydrogenase (n-3,C22:5) (ACOAD225n3m)
   FAD + docosa-4,7,10,13,16-pentaenoyl coenzyme a -> FADH2 + (2Z,4Z,7Z,10Z,13Z,16Z)-docosahexaenoyl-CoA  (mitochondrion)
   Genes: Acadvl

205. Beta oxidation of long chain fatty acid (FAOXC225_4Z_7Z_10Z_13Z_16Zm)
   h2o + CoA + NAD+ + NADPH + FAD + docosa-4,7,10,13,16-pentaenoyl coenzyme a -> acetyl-coa + NADH + NADP+ + FADH2 + c20:4-coa  (mitochondrion)
   Genes: Acadvl and Hadha and Hadhb and Decr1 and (Eci1 or LOC100773350 or Eci2)

206. Beta Oxidation of Fatty Acid (FAOXC2251836m)
   2 h2o + 2 CoA + 2 NAD+ + docosa-4,7,10,13,16-pentaenoyl coenzyme a -> 2 acetyl-coa + 2 H+ + 2 NADH + gamma-linolenoyl-coa  (mitochondrion)
   Genes: Acadm or Acads

207. Beta Oxidation of Long Chain Fatty Acid (FAOXC2252053m)
   h2o + CoA + NAD+ + o2 + docosa-4,7,10,13,16-pentaenoyl coenzyme a -> acetyl-coa + H+ + NADH + hydrogen peroxide + timnodonyl coenzyme a  (mitochondrion)
   Genes: Acads or Acadm

208. acyl-CoA dehydrogenase (n-3,C20:5) (ACOAD205n3m)
   FAD + timnodonyl coenzyme a -> FADH2 + (2Z,5Z,8Z,11Z,14Z,17Z)-eicosahexaenoyl-CoA  (mitochondrion)
   Genes: Acadvl

209. 3-hydroxyacyl-CoA dehydratase (n-3,C20:5) (3HAD205n3m)
   h2o + (2Z,5Z,8Z,11Z,14Z,17Z)-eicosahexaenoyl-CoA <-> (S)-3-hyroxy-(5Z,8Z,11Z,14Z,17Z)-eicosapentaenoyl-CoA  (mitochondrion)
   Genes: Hadha

210. 3-hydroxyacyl-CoA dehydrogenase (n-3,C20:5) (3HDH205n3m)
   NAD+ + (S)-3-hyroxy-(5Z,8Z,11Z,14Z,17Z)-eicosapentaenoyl-CoA -> H+ + NADH + 3-oxo-(5Z,8Z,11Z,14Z,17Z)-eicosapentaenoyl-CoA  (mitochondrion)
   Genes: Hadha

211. acetyl-CoA C-acyltransferase (n-3,C20:5) (ACACT205n3m)
   CoA + 3-oxo-(5Z,8Z,11Z,14Z,17Z)-eicosapentaenoyl-CoA -> acetyl-coa + (3z,6z,9z,12z,15z)-octadecapentaenoyl-coa (c18:5 fatty acyl-coa, derived from c20:5)  (mitochondrion)
   Genes: Acaa2 or Hadhb

212. Dodecenoyl-CoA isomerase (n-3,C18:5) (DDCI185n3m)
   (2Z,6Z,9Z,12Z,15Z)-octadecapentenoyl-CoA <-> (3z,6z,9z,12z,15z)-octadecapentaenoyl-coa (c18:5 fatty acyl-coa, derived from c20:5)  (mitochondrion)
   Genes: Eci2 or Eci1

213. Beta Oxidation of Fatty Acid (FAOXC2051843m)
   h2o + CoA + NAD+ + timnodonyl coenzyme a -> acetyl-coa + H+ + NADH + stearidonyl coenzyme a  (mitochondrion)
   Genes: Acadm or Acads

214. acyl-CoA dehydrogenase (n-3,C18:4) (ACOAD184n3m)
   FAD + stearidonyl coenzyme a -> FADH2 + (2Z,6Z,9Z,12Z,15Z)-octadecapentenoyl-CoA  (mitochondrion)
   Genes: Acadl or Acadvl or Acad9

215. Fatty Acid Beta Oxidation (C18:4->C16:4), Mitochondrial (FAOXC184_6Z_9Z_12Z_15Zm)
   h2o + CoA + NAD+ + FAD + stearidonyl coenzyme a -> acetyl-coa + H+ + NADH + FADH2 + (4Z,7Z,10Z,13Z)-hexadecatetraenoyl-CoA  (mitochondrion)
   Genes: (Acadl or Acadvl) and Hadha and Hadhb

216. Beta Oxidation of Fatty Acid (FAOXC18480m)
   5 h2o + 5 CoA + 5 NAD+ + FAD + stearidonyl coenzyme a -> 5 acetyl-coa + 5 H+ + 5 NADH + FADH2 + octanoyl-coa (n-c8:0coa)  (mitochondrion)
   Genes: Acadm or Acads

217. Enoyl Coenzyme A Hydratase (HMR_9719)
   8 h2o + 8 CoA + 8 NAD+ + 4 FAD + stearidonyl coenzyme a -> 9 acetyl-coa + 8 H+ + 8 NADH + 4 FADH2  (mitochondrion)
   Genes: Hsd17b10 or Acadvl or Acadl or Acadm or Echs1 or Hadhb or Acaa2 or Acad9

218. Enoyl Coenzyme A Hydratase (HMR_3428)
   9 h2o + 9 CoA + 9 NAD+ + 4 FAD + timnodonyl coenzyme a -> 10 acetyl-coa + 9 H+ + 9 NADH + 4 FADH2  (mitochondrion)
   Genes: Hsd17b10 or Acadvl or Acadl or Acadm or Echs1 or Hadhb or Acaa2 or Acad9

219. Fatty Acid Beta Oxidation (C22:5->C22:6), Mitochondrial (FAOXC225C226m)
   FAD + docosa-4,7,10,13,16-pentaenoyl coenzyme a -> FADH2 + 2,4,7,10,13,16-docosahexenoyl coenzyme a  (mitochondrion)
   Genes: Acadvl

220. Fatty Acid Beta Oxidation (C22:6->C22:5), Mitochondrial (FAOXC226C225m)
   H+ + NADPH + 2,4,7,10,13,16-docosahexenoyl coenzyme a -> NADP+ + 3,7,10,13,16-docosapentenoyl coenzyme a  (mitochondrion)
   Genes: Decr1

221. Isomerization (C22:5), Mitochondrial (FAOXC225m)
   3,7,10,13,16-docosapentenoyl coenzyme a -> 2,7,10,13,16-docosapentenoyl coenzyme a  (mitochondrion)
   Genes: Eci1

222. Fatty Acid Beta Oxidation (C22:5->C20:4), Mitochondrial (FAOXC225C204m)
   h2o + CoA + NAD+ + 2,7,10,13,16-docosapentenoyl coenzyme a -> acetyl-coa + H+ + NADH + 5,8,11,14-eicosatetraenoyl coenzyme a  (mitochondrion)
   Genes: Hadha and Hadhb

223. Fatty Acid Beta Oxidation (C20:4->C18:4), Mitochondrial (FAOXC204C184m)
   h2o + CoA + NAD+ + FAD + 5,8,11,14-eicosatetraenoyl coenzyme a -> acetyl-coa + H+ + NADH + FADH2 + (3Z,6Z,9Z,12Z)-octadecatetraenoyl-CoA  (mitochondrion)
   Genes: (Acadvl or Acadl) and Hadha and Hadhb

224. Enoyl Coenzyme A Hydratase (HMR_3422)
   10 h2o + 10 CoA + 10 NAD+ + 5 FAD + docosa-4,7,10,13,16-pentaenoyl coenzyme a -> 11 acetyl-coa + 10 H+ + 10 NADH + 5 FADH2  (mitochondrion)
   Genes: Hsd17b10 or Acadvl or Acadl or Acadm or Echs1 or Hadhb or Acaa2 or Acad9

225. carnitine O-palmitoyltransferase (DCSPTN1CPT1)
   docosa-4,7,10,13,16-pentaenoyl coenzyme a + l-carnitine <-> CoA + Docosa-4,7,10,13,16-pentaenoyl carnitine  (cytosol)
   Genes: Cpt1c or Cpt1b or Cpt1a

226. acyl-CoA thioesterase (C22:4) (HMR_0414)
   h2o + adrenyl coenzyme a -> H+ + CoA + adrenic acid  (cytosol)
   Genes: Acot7 or Acot11 or Acot13 or LOC100773433

227. fatty-acid--CoA ligase (FACOAL224)
   atp c10h12n5o13p3 + CoA + adrenic acid -> amp c10h12n5o7p + diphosphate + adrenyl coenzyme a  (cytosol)
   Genes: Acsl1 or Acsl3 or Slc27a2 or Slc27a2 or Acsl4 or Acsl6 or LOC100772169 or Acsbg2 or Acsl5 or LOC100773414

228. Very-Long-Chain 3-Oxoacyl Coenzyme A Synthase (HMR_2395)
   H+ + adrenyl coenzyme a + malonyl coa c24h33n7o19p3s -> co2 + CoA + 3-oxo-tetracosa-9,12,15,18-all-cis-tetraenoyl-coa  (cytosol)
   Genes: Elovl5 or Elovl1 or Elovl4 or Elovl3 or Elovl7 or LOC100763438 or Elovl2

229. RE3154 (RE3154C)
   H+ + NADPH + 3-oxo-tetracosa-9,12,15,18-all-cis-tetraenoyl-coa <-> NADP+ + 3(s)-hydroxy-tetracosa-12,15,18,21-all-cis-tetraenoyl-coa  (cytosol)

230. RE3175 (RE3175C)
   H+ + NADPH + 3-oxo-tetracosa-12,15,18,21-all-cis-tetraenoyl-coa <-> NADP+ + 3(s)-hydroxy-tetracosa-12,15,18,21-all-cis-tetraenoyl-coa  (cytosol)

231. RE3176 (RE3176C)
   3(s)-hydroxy-tetracosa-12,15,18,21-all-cis-tetraenoyl-coa <-> h2o + trans,cis,cis,cis,cis-2,12,15,18,21-tetracosapentaenoyl-coa  (cytosol)

232. RE3173 (RE3173C)
   H+ + NADPH + trans,cis,cis,cis,cis-2,12,15,18,21-tetracosapentaenoyl-coa <-> NADP+ + all-cis-12,15,18,21-tetracosatetraenoyl-coa  (cytosol)

233. Long-Chain-Fatty-Acid Coenzyme A Ligase (HMR_0393)
   atp c10h12n5o13p3 + CoA + 12z,15z,18z,21z-tetracosatetraenoic acid <-> amp c10h12n5o7p + diphosphate + all-cis-12,15,18,21-tetracosatetraenoyl-coa  (cytosol)
   Genes: Acsl4 or Acsbg1 or Acsl3 or Acsbg2 or Slc27a2 or Acsl1 or Acsl6 or Acsl5

234. Palmitoyl Coenzyme A Hydrolase (HMR_0394)
   h2o + all-cis-12,15,18,21-tetracosatetraenoyl-coa -> H+ + CoA + 12z,15z,18z,21z-tetracosatetraenoic acid  (cytosol)
   Genes: LOC100753222 or LOC100753824 or Acot7 or Baat or LOC100756541 or Them5 or Them4 or LOC100772859 or LOC100773433 or LOC118238884

235. Carnitine O-Palmitoyltransferase (HMR_2877)
   l-carnitine + all-cis-12,15,18,21-tetracosatetraenoyl-coa <-> CoA + 12z,15z,18z,21z-tetracosatetraenoylcarnitine  (cytosol)
   Genes: Cpt1a or Cpt1c or Cpt1b

236. GapFill-R07758
   H+ + palmitoyl-coa (n-c16:0coa) + malonyl coa c24h33n7o19p3s <-> co2 + CoA + 3-oxooctadecanoyl-coa(4-)  (cytosol)
   Genes: LOC100763438 or Elovl1 or Elovl7

237. Very-Long-Chain 3-Oxoacyl Coenzyme A Synthase (HMR_2190)
   H+ + palmitoyl-coa (n-c16:0coa) + malonyl coa c24h33n7o19p3s -> co2 + CoA + 3-oxooctadecanoyl-coa(4-)  (cytosol)
   Genes: Elovl5 or Elovl1 or Elovl4 or Elovl3 or Elovl7 or LOC100763438 or Elovl2

238. Very-Long-Chain 3-Oxoacyl Coenzyme A Synthase (HMR_2211)
   H+ + malonyl coa c24h33n7o19p3s + docosanoyl coenzyme a -> co2 + CoA + 3-oxotetracosanoyl-coa  (cytosol)
   Genes: Elovl5 or Elovl1 or Elovl4 or Elovl3 or Elovl7 or LOC100763438 or Elovl2

239. RE0574 (RE0574C), EC 1.1.1.330
   H+ + NADPH + 3-oxotetracosanoyl-coa <-> NADP+ + 3-hydroxytetracosanoyl-coa  (cytosol)

240. RE0575 (RE0575C)
   3-hydroxytetracosanoyl-coa <-> h2o + (2e)-tetracosenoyl-coa  (cytosol)

241. RE0576 (RE0576C)
   H+ + NADPH + (2e)-tetracosenoyl-coa <-> NADP+ + Lignoceroyl coenzyme A  (cytosol)

242. Very-Long-Chain 3-Oxoacyl Coenzyme A Synthase (HMR_2215)
   H+ + Lignoceroyl coenzyme A + malonyl coa c24h33n7o19p3s -> co2 + CoA + 3-oxohexacosyl coenzyme a  (cytosol)
   Genes: Elovl5 or Elovl1 or Elovl4 or Elovl3 or Elovl7 or LOC100763438 or Elovl2

243. Very-Long-Chain 3-Oxoacyl Coenzyme A Reductase (HMR_2217)
   H+ + NADPH + 3-oxohexacosyl coenzyme a -> NADP+ + 3-hydroxyhexacosanoyl coenzyme a  (cytosol)
   Genes: Hsd17b12

244. Very-Long-Chain (3R)-3-Hydroxyacyl Coenzyme A Dehydratase (HMR_2218)
   3-hydroxyhexacosanoyl coenzyme a -> h2o + (2e)-hexacosenoyl coenzyme a  (cytosol)
   Genes: Hacd3 or Higd2a or Hacd1 or Hacd4 or Hacd2

245. Very-Long-Chain Enoyl Coenzyme A Reductase (HMR_2219)
   H+ + NADPH + (2e)-hexacosenoyl coenzyme a -> NADP+ + hexacosanoyl coa n c260coa c47h82n7o17p3s  (cytosol)
   Genes: Tecr or Tecrl

246. fatty-acid--CoA ligase (n-C26:0) (FACOAL260)
   atp c10h12n5o13p3 + CoA + Hexacosanoic acid <-> amp c10h12n5o7p + diphosphate + hexacosanoyl coa n c260coa c47h82n7o17p3s  (cytosol)
   Genes: Slc27a5

247. carnitine O-palmitoyltransferase (HEXCCPT1)
   l-carnitine + hexacosanoyl coa n c260coa c47h82n7o17p3s <-> CoA + hexacosanoyl carnitine  (cytosol)
   Genes: Cpt1c or Cpt1b or Cpt1a

248. transport into the mitochondria (carnitine) (HEXCCRNt)
   hexacosanoyl carnitine [cytosol] -> hexacosanoyl carnitine [mitochondrion]
   Genes: Slc25a20

249. carnitine transferase (HEXCCPT2)
   CoA + hexacosanoyl carnitine -> l-carnitine + hexacosanoyl-coa (n-c26:0coa)  (mitochondrion)
   Genes: Cpt2

250. Palmitoyl Coenzyme A Hydrolase (HMR_0342)
   h2o + hexacosanoyl coa n c260coa c47h82n7o17p3s -> H+ + CoA + Hexacosanoic acid  (cytosol)
   Genes: LOC100753222 or LOC100753824 or Acot7 or Baat or LOC100756541 or Them5 or Them4 or LOC100772859 or LOC100773433 or LOC118238884

251. carnitine O-palmitoyltransferase (LGNCCPT1)
   l-carnitine + Lignoceroyl coenzyme A <-> CoA + Tetracosanoyl-carnitine  (cytosol)
   Genes: Cpt1c or Cpt1b or Cpt1a

252. transport into the mitochondria (carnitine) (LGNCCRNt)
   Tetracosanoyl-carnitine [cytosol] -> Tetracosanoyl-carnitine [mitochondrion]
   Genes: Slc25a20

253. transport into the mitochondria (carnitine) (LGNCCPT2)
   CoA + Tetracosanoyl-carnitine -> l-carnitine + Lignoceroyl coenzyme A  (mitochondrion)
   Genes: Cpt2

254. RE0579 (RE0579M)
   h2o + Lignoceroyl coenzyme A <-> CoA + H+ + lignocerate; tetracosanoic acid  (mitochondrion)
   Genes: LOC100772859 or Acot7

255. acyl-CoA thioesterase (C24:0) (RE0579C)
   h2o + Lignoceroyl coenzyme A -> H+ + CoA + lignoceric acid  (cytosol)
   Genes: Acot7 or Acot11 or Acot13 or LOC100773433 or Acot6

256. fatty-acid--CoA ligase (FACOAL240)
   atp c10h12n5o13p3 + CoA + lignoceric acid -> amp c10h12n5o7p + diphosphate + Lignoceroyl coenzyme A  (cytosol)
   Genes: Acsf3 or Slc27a1 or Acsbg2 or LOC100773414 or Slc27a2 or Slc27a3 or Slc27a4 or Slc27a5 or Slc27a6

257. Very-Long-Chain 3-Oxoacyl Coenzyme A Synthase (HMR_2259)
   H+ + malonyl coa c24h33n7o19p3s + heptadecanoyl coa -> co2 + CoA + 3-oxononadecanoyl coenzyme a  (cytosol)
   Genes: Elovl5 or Elovl1 or Elovl4 or Elovl3 or Elovl7 or LOC100763438 or Elovl2

258. Very-Long-Chain 3-Oxoacyl Coenzyme A Reductase (HMR_2260)
   H+ + NADPH + 3-oxononadecanoyl coenzyme a -> NADP+ + 3-hydroxynonadecanoyl coenzyme a  (cytosol)
   Genes: Hsd17b12

259. Very-Long-Chain (3R)-3-Hydroxyacyl Coenzyme A Dehydratase (HMR_2261)
   3-hydroxynonadecanoyl coenzyme a -> h2o + (2e)-nonadecenoyl coenzyme a  (cytosol)
   Genes: Hacd3 or Higd2a or Hacd1 or Hacd4 or Hacd2

260. Very-Long-Chain Enoyl Coenzyme A Reductase (HMR_2262)
   H+ + NADPH + (2e)-nonadecenoyl coenzyme a -> NADP+ + nonadecanoyl coenzyme a  (cytosol)
   Genes: Tecr or Tecrl

261. Long-Chain-Fatty-Acid Coenzyme A Ligase (HMR_0279)
   atp c10h12n5o13p3 + CoA + nonadecanoic acid <-> amp c10h12n5o7p + diphosphate + nonadecanoyl coenzyme a  (cytosol)
   Genes: Acsl4 or Acsbg1 or Acsl3 or Acsbg2 or Slc27a2 or Acsl1 or Acsl6 or Acsl5

262. Palmitoyl Coenzyme A Hydrolase (HMR_0280)
   h2o + nonadecanoyl coenzyme a -> H+ + CoA + nonadecanoic acid  (cytosol)
   Genes: LOC100753222 or LOC100753824 or Acot7 or Baat or LOC100756541 or Them5 or Them4 or LOC100772859 or LOC100773433 or LOC118238884

263. Very-Long-Chain 3-Oxoacyl Coenzyme A Synthase (HMR_2263)
   H+ + malonyl coa c24h33n7o19p3s + nonadecanoyl coenzyme a -> co2 + CoA + 3-oxoheneicosanoyl coenzyme a  (cytosol)
   Genes: Elovl5 or Elovl1 or Elovl4 or Elovl3 or Elovl7 or LOC100763438 or Elovl2

264. Very-Long-Chain 3-Oxoacyl Coenzyme A Reductase (HMR_2264)
   H+ + NADPH + 3-oxoheneicosanoyl coenzyme a -> NADP+ + 3-hydroxyheneicosanoyl coenzyme a  (cytosol)
   Genes: Hsd17b12

265. Very-Long-Chain (3R)-3-Hydroxyacyl Coenzyme A Dehydratase (HMR_2265)
   3-hydroxyheneicosanoyl coenzyme a -> h2o + (2e)-heneicosenoyl coenzyme a  (cytosol)
   Genes: Hacd3 or Higd2a or Hacd1 or Hacd4 or Hacd2

266. Very-Long-Chain Enoyl Coenzyme A Reductase (HMR_2266)
   H+ + NADPH + (2e)-heneicosenoyl coenzyme a -> NADP+ + heneicosanoyl coenzyme a  (cytosol)
   Genes: Tecr or Tecrl

267. Long-Chain-Fatty-Acid Coenzyme A Ligase (HMR_0309)
   atp c10h12n5o13p3 + CoA + heneicosanoic acid <-> amp c10h12n5o7p + diphosphate + heneicosanoyl coenzyme a  (cytosol)
   Genes: Acsl4 or Acsbg1 or Acsl3 or Acsbg2 or Slc27a2 or Acsl1 or Acsl6 or Acsl5

268. Palmitoyl Coenzyme A Hydrolase (HMR_0310)
   h2o + heneicosanoyl coenzyme a -> H+ + CoA + heneicosanoic acid  (cytosol)
   Genes: LOC100753222 or LOC100753824 or Acot7 or Baat or LOC100756541 or Them5 or Them4 or LOC100772859 or LOC100773433 or LOC118238884

269. Carnitine O-Palmitoyltransferase (HMR_2699)
   CoA + heneicosanoylcarnitine <-> l-carnitine + heneicosanoyl coenzyme a  (cytosol)
   Genes: Cpt1a or Cpt1c or Cpt1b

270. carnitine transferase (ARACHCPT1)
   arachidyl coenzyme a + l-carnitine <-> CoA + arachidyl carnitine  (cytosol)
   Genes: Cpt1c or Cpt1b or Cpt1a

271. transport into the mitochondria (carnitine) (ARACHCRNt)
   arachidyl carnitine [cytosol] -> arachidyl carnitine [mitochondrion]
   Genes: Slc25a20

272. carnitine transferase (ARACHCPT2)
   CoA + arachidyl carnitine -> l-carnitine + arachidyl coenzyme a  (mitochondrion)
   Genes: Cpt2

273. Beta oxidation of long chain fatty acid (FAOXC200180m)
   h2o + CoA + NAD+ + FAD + arachidyl coenzyme a -> acetyl-coa + H+ + NADH + FADH2 + stearoyl-coa (n-c18:0coa)  (mitochondrion)
   Genes: Acadm or Acadl or (Acadvl and Hadha and Hadhb and Decr1 and Eci1) or LOC100773350 or Eci2

274. Beta oxidation of long chain fatty acid (FAOXC180)
   h2o + CoA + NAD+ + FAD + stearoyl-coa (n-c18:0coa) -> acetyl-coa + H+ + NADH + FADH2 + palmitoyl-coa (n-c16:0coa)  (mitochondrion)
   Genes: Acadl and (Echs1 or Hadh or Hadha) and (Acaa2 or Hadhb)

275. Fatty Acid Beta Oxidation (C18->C18Oh), Mitochondrial (FAOXC18C18OHm)
   h2o + FAD + stearoyl-coa (n-c18:0coa) -> FADH2 + 3-hydroxyoctadecanoyl-coa(4-)  (mitochondrion)
   Genes: (Acadl or Acadvl) and Hadha

276. 3-hydroxyacyl-CoA dehydratase (n-C18:0) (HMR_3116)
   h2o + trans-octadec-2-enoyl-coa <-> 3-hydroxyoctadecanoyl-coa(4-)  (mitochondrion)
   Genes: Hadha

277. 3-hydroxyacyl-CoA dehydrogenase (n-C18:0) (HMR_3117)
   NAD+ + 3-hydroxyoctadecanoyl-coa(4-) -> H+ + NADH + 3-oxooctadecanoyl-coa(4-)  (mitochondrion)
   Genes: Hadha or Hadh

278. acetyl-CoA C-acyltransferase (n-C18:0) (HMR_3118)
   CoA + 3-oxooctadecanoyl-coa(4-) -> acetyl-coa + palmitoyl-coa (n-c16:0coa)  (mitochondrion)
   Genes: Acaa2 or Hadhb

279. Transport of (S)-3-Hydroxyoctadecanoyl Coenzyme A from Mitochondria into the Cytosol (HOCDACBP)
   3-hydroxyoctadecanoyl-coa(4-) [mitochondrion] <-> 3-hydroxyoctadecanoyl-coa(4-) [cytosol]
   Genes: Dbi

280. Very-Long-Chain (3R)-3-Hydroxyacyl Coenzyme A Dehydratase (HMR_2193)
   3-hydroxyoctadecanoyl-coa(4-) -> h2o + trans-octadec-2-enoyl-coa  (cytosol)
   Genes: Hacd3 or Higd2a or Hacd1 or Hacd4 or Hacd2

281. acyl-CoA thioesterase (C18:12) (ACOATE1812)
   h2o + trans-octadec-2-enoyl-coa -> H+ + CoA + elaidic acid  (cytosol)
   Genes: Acot7 or Acot11 or Acot13 or Acot12 or Them4

282. fatty-acid--CoA ligase (FACOAL1813)
   atp c10h12n5o13p3 + CoA + elaidic acid -> amp c10h12n5o7p + diphosphate + trans-octadec-2-enoyl-coa  (cytosol)
   Genes: Acsl1 or Acsl3 or Acsbg1 or Acsl4 or Acsl6 or LOC100772169 or Acsbg2 or Acsl5 or LOC100773414 or Slc27a3

283. carnitine O-palmitoyltransferase (ELAIDCPT1)
   l-carnitine + trans-octadec-2-enoyl-coa <-> CoA + elaidic carnitine  (cytosol)
   Genes: Cpt1c or Cpt1b or Cpt1a

284. transport into the mitochondria (carnitine) (ELAIDCRNt)
   elaidic carnitine [cytosol] -> elaidic carnitine [mitochondrion]
   Genes: Slc25a20

285. carnitine fatty-acyl transferase (elaidic carnitine) (ELAIDCPT2)
   CoA + elaidic carnitine -> l-carnitine + trans-octadec-2-enoyl-coa  (mitochondrion)
   Genes: Cpt2

286. Beta oxidation fatty acid (FAOXC181_9Em)
   h2o + CoA + NAD+ + FAD + trans-octadec-2-enoyl-coa -> acetyl-coa + H+ + NADH + FADH2 + 7e-hexadecenoyl coenzyme a  (mitochondrion)
   Genes: (Acadl or Acadvl) and Hadha and Hadhb

287. Beta oxidation fatty acid (FAOXC161_7Em)
   h2o + CoA + NAD+ + FAD + 7e-hexadecenoyl coenzyme a -> acetyl-coa + H+ + NADH + FADH2 + (5E)-tetradecenoyl-CoA  (mitochondrion)
   Genes: (Acadvl or Acadl) and Hadha and Hadhb

288. Beta oxidation fatty acid (FAOXC141_5Em)
   h2o + CoA + NAD+ + FAD + (5E)-tetradecenoyl-CoA -> acetyl-coa + H+ + NADH + FADH2 + (3e)c12:1 fatty acyl-coa, derived from c18:1  (mitochondrion)
   Genes: Acadl and Hadha and Hadhb

289. Beta oxidation fatty acid (FAOXC121_3Em)
   h2o + CoA + NAD+ + (3e)c12:1 fatty acyl-coa, derived from c18:1 -> acetyl-coa + H+ + NADH + decanoyl-coa (n-c10:0coa)  (mitochondrion)
   Genes: (Eci1 or LOC100773350 or Eci2) and Hadha and Hadhb

290. Carnitine O-Palmitoyltransferase (HMR_2666)
   l-carnitine + 9e-octadecenoic acid <-> CoA + elaidic carnitine  (cytosol)
   Genes: Cpt1a or Cpt1c or Cpt1b

291. Long-Chain-Fatty-Acid Coenzyme A Ligase (HMR_0267)
   atp c10h12n5o13p3 + CoA + elaidic acid <-> amp c10h12n5o7p + diphosphate + 9e-octadecenoic acid  (cytosol)
   Genes: Acsl4 or Acsbg1 or Acsl3 or Acsbg2 or Slc27a2 or Acsl1 or Acsl6 or Acsl5

292. Palmitoyl Coenzyme A Hydrolase (HMR_0268)
   h2o + 9e-octadecenoic acid -> H+ + CoA + elaidic acid  (cytosol)
   Genes: LOC100753222 or LOC100753824 or Acot7 or Baat or LOC100756541 or Them5 or Them4 or LOC100772859 or LOC100773433 or LOC118238884

293. acyl-CoA dehydrogenase (n-C18:0) (HMR_3115)
   FAD + stearoyl-coa (n-c18:0coa) -> FADH2 + trans-octadec-2-enoyl-coa  (mitochondrion)
   Genes: Acadm or Acadl or Acadvl or Acad9

294. mitochondrial acyl-CoA thioesterase (C18:0) (RE0344M), EC 3.1.2.2
   h2o + stearoyl-coa (n-c18:0coa) -> CoA + H+ + octadecanoate (n-c18:0)  (mitochondrion)
   Genes: Acot7 or Acot12 or Acot9 or Acot13

295. acyl-CoA dehydrogenase (n-C20:0) (HMR_3111)
   FAD + arachidyl coenzyme a -> FADH2 + trans-2-icosenoyl-CoA(4-)  (mitochondrion)
   Genes: Acadm or Acadl or Acadvl or Acad9

296. 3-hydroxyacyl-CoA dehydratase (n-C20:0) (HMR_3112)
   h2o + trans-2-icosenoyl-CoA(4-) <-> 3-hydroxyeicosanoyl-coa (4-)  (mitochondrion)
   Genes: Hadha

297. 3-hydroxyacyl-CoA dehydrogenase (n-C20:0) (HMR_3113)
   NAD+ + 3-hydroxyeicosanoyl-coa (4-) -> H+ + NADH + 3-oxoicosanoyl-coa(4-)  (mitochondrion)
   Genes: Hadha or Hadh

298. acetyl-CoA C-acyltransferase (n-C20:0) (HMR_3114)
   CoA + 3-oxoicosanoyl-coa(4-) -> acetyl-coa + stearoyl-coa (n-c18:0coa)  (mitochondrion)
   Genes: Acaa2 or Hadhb

299. RE0577 (RE0577M)
   h2o + arachidyl coenzyme a <-> CoA + H+ + arachidate  (mitochondrion)
   Genes: LOC100772859 or Acot7

300. Production of Dodecanoylcarnitine (C120CPT1)
   l-carnitine + dodecanoyl-coa (n-c12:0coa) <-> CoA + Lauroylcarnitine  (cytosol)
   Genes: Cpt1a or Cpt1b or Cpt1c

301. Carnitine O-Palmitoyltransferase (HMR_2602)
   CoA + Lauroylcarnitine <-> l-carnitine + dodecanoyl-coa (n-c12:0coa)  (cytosol)
   Genes: Cpt1a or Cpt1c or Cpt1b

302. production of Palmitoylcarnitine (C160CPT1), EC 2.3.1.21
   l-carnitine + palmitoyl-coa (n-c16:0coa) <-> CoA + L-Palmitoylcarnitine  (cytosol)
   Genes: Cpt1c or Cpt1b or Cpt1a

303. C160 transport into the mitochondria (C160CRNt)
   L-Palmitoylcarnitine [cytosol] -> L-Palmitoylcarnitine [mitochondrion]
   Genes: Slc25a20

304. Palmitoyl-CoA:L-carnitine O-palmitoyltransferase Fatty acid metabolism EC:2.3.1.21 (C161CPT1)
   l-carnitine + hexadec-2-enoyl-CoA <-> CoA + Hexadecenoyl carnitine  (cytosol)
   Genes: Cpt1c or Cpt1b or Cpt1a

305. C161 transport into the mitochondria (C161CRNt)
   Hexadecenoyl carnitine [cytosol] -> Hexadecenoyl carnitine [mitochondrion]
   Genes: Slc25a20

306. transport of Hexadecenoyl-CoA into mitochondrial matrix (C161CPT2)
   CoA + Hexadecenoyl carnitine -> l-carnitine + hexadec-2-enoyl-CoA  (mitochondrion)
   Genes: Cpt2

307. carnitine O-palmitoyltransferase (C161CPT12)
   l-carnitine + trans-hexadec-2-enoyl-coa <-> CoA + trans-hexadec-2-enoyl carnitine  (cytosol)
   Genes: Cpt1c or Cpt1b or Cpt1a

308. C161 transport into the mitochondria (C161CRN2t)
   trans-hexadec-2-enoyl carnitine [cytosol] -> trans-hexadec-2-enoyl carnitine [mitochondrion]
   Genes: Slc25a20

309. C161 transport into the mitochondria (C161CPT22)
   CoA + trans-hexadec-2-enoyl carnitine -> l-carnitine + trans-hexadec-2-enoyl-coa  (mitochondrion)
   Genes: Cpt2

310. Carnitine O-Palmitoyltransferase (HMR_2633)
   l-carnitine + 7z-hexadecenoyl coenzyme a <-> CoA + trans-hexadec-2-enoyl carnitine  (cytosol)
   Genes: Cpt1a or Cpt1c or Cpt1b

311. production of stearoylcarnitine (C180CPT1)
   l-carnitine + stearoyl-coa (n-c18:0coa) <-> CoA + stearoylcarnitine  (cytosol)
   Genes: Cpt1c or Cpt1b or Cpt1a

312. C180 transport into the mitochondria (C180CRNt)
   stearoylcarnitine [cytosol] -> stearoylcarnitine [mitochondrion]
   Genes: Slc25a20

313. carnitine O-stearoyl transferase (C180CPT2)
   CoA + stearoylcarnitine -> l-carnitine + stearoyl-coa (n-c18:0coa)  (mitochondrion)
   Genes: Cpt2

314. transport of Octadecenoyl-CoA into mitochondrial matrix (C181CPT1)
   l-carnitine + octadecenoyl-coa (n-c18:1coa) <-> CoA + octadecenoyl carnitine  (cytosol)
   Genes: Cpt1c or Cpt1b or Cpt1a

315. C181 transport into the mitochondria (C181CRNt)
   octadecenoyl carnitine [cytosol] -> octadecenoyl carnitine [mitochondrion]
   Genes: Slc25a20

316. transport of Octadecenoyl-CoA into mitochondrial matrix (C181CPT2)
   CoA + octadecenoyl carnitine -> l-carnitine + octadecenoyl-coa (n-c18:1coa)  (mitochondrion)
   Genes: Cpt2

317. Beta oxidation fatty acid (FAOXC181_9Zm)
   h2o + CoA + NAD+ + FAD + octadecenoyl-coa (n-c18:1coa) -> acetyl-coa + H+ + NADH + FADH2 + 7z-hexadecenoyl coenzyme a  (mitochondrion)
   Genes: (Acadl or Acadvl) and Hadha and Hadhb

318. Long-Chain-Acyl Coenzyme A Dehydrogenase (r1472)
   FAD + octadecenoyl-coa (n-c18:1coa) -> FADH2 + (2E,9Z)-octadecadienoyl-CoA(4-)  (mitochondrion)
   Genes: Acadl or Acad9

319. Carnitine O-Palmitoyltransferase (HMR_2657)
   l-carnitine + 13z-octadecenoyl coenzyme a <-> CoA + octadecenoyl carnitine  (cytosol)
   Genes: Cpt1a or Cpt1c or Cpt1b

320. carnitine C20:4 transferase (C204CPT1)
   c20:4-coa + l-carnitine <-> CoA + c20:4 carnitine  (cytosol)
   Genes: Cpt1c or Cpt1b or Cpt1a

321. arachidonic acid transport into the mitochondria (C204CRNt)
   c20:4 carnitine [cytosol] -> c20:4 carnitine [mitochondrion]
   Genes: Slc25a20

322. arachidonic acid transport into the mitochondria (C204CPT2)
   CoA + c20:4 carnitine -> c20:4-coa + l-carnitine  (mitochondrion)
   Genes: Cpt2

323. carnitine C22:6 transferase (C226CPT1)
   cervonyl coenzyme a + l-carnitine <-> CoA + cervonyl carnitine  (cytosol)
   Genes: Cpt1c or Cpt1b or Cpt1a

324. C226 transport into the mitochondria (C226CRNt)
   cervonyl carnitine [cytosol] -> cervonyl carnitine [mitochondrion]
   Genes: Slc25a20

325. C226 transport into the mitochondria (C226CPT2)
   CoA + cervonyl carnitine -> l-carnitine + cervonyl coenzyme a  (mitochondrion)
   Genes: Cpt2

326. acyl-CoA dehydrogenase (n-3,C22:6) (ACOAD226n3m)
   FAD + cervonyl coenzyme a -> FADH2 + (2E,4Z,7Z,10Z,13Z,16Z,19Z)-docosaheptaenoyl-coenzyme A  (mitochondrion)
   Genes: Acadvl

327. 3-hydroxyacyl-CoA dehydratase (n-3,C22:6) (3HAD226n3m)
   h2o + (2E,4Z,7Z,10Z,13Z,16Z,19Z)-docosaheptaenoyl-coenzyme A <-> 3(s)-hydroxy-docosa-7,10,13,16-all-cis-tetraenoyl-coa  (mitochondrion)
   Genes: Hadha

328. 3-hydroxyacyl-CoA dehydrogenase (n-3,C22:6) (3HDH226n3m)
   NAD+ + 3(s)-hydroxy-docosa-7,10,13,16-all-cis-tetraenoyl-coa -> H+ + NADH + (7Z,10Z,13Z,16Z)-3-oxodocosatetraenoyl-CoA(4-)  (mitochondrion)
   Genes: Hadha

329. acetyl-CoA C-acyltransferase (n-3,C22:6) (ACACT226n3m)
   CoA + (7Z,10Z,13Z,16Z)-3-oxodocosatetraenoyl-CoA(4-) -> acetyl-coa + timnodonyl coenzyme a  (mitochondrion)
   Genes: Acaa2 or Hadhb

330. acyl-coenzyme A thioesterase (n-C22:6CoA) (ACOATE226m)
   h2o + cervonyl coenzyme a -> CoA + H+ + cervonic acid, c22:6 n-3  (mitochondrion)
   Genes: Acot7 or Acot11 or Acot13 or Acot12 or Them4

331. Beta Oxidation of Long Chain Fatty Acid (FAOXC226)
   10 h2o + 10 CoA + 10 NAD+ + 4 FAD + cervonyl coenzyme a -> 11 acetyl-coa + 10 H+ + 10 NADH + 4 FADH2  (mitochondrion)
   Genes: Acads or Acadm

332. Fatty Acid Beta Oxidation (C22:6->C22:7), Mitochondrial (FAOXC226C227m)
   FAD + cervonyl coenzyme a -> FADH2 + 2,4,7,10,13,16,19-docosaheptenoyl coenzyme a  (mitochondrion)
   Genes: Acadvl

333. Fatty Acid Beta Oxidation (C22:7->C22:6), Mitochondrial (FAOXC227C226m)
   H+ + NADPH + 2,4,7,10,13,16,19-docosaheptenoyl coenzyme a -> NADP+ + 3,7,10,13,16,19-docosahexenoyl coenzyme a  (mitochondrion)
   Genes: Decr1

334. Isomerization (C22:6), Mitochondrial (FAOXC226m)
   3,7,10,13,16,19-docosahexenoyl coenzyme a -> (2E,7Z,10Z,13Z,16Z,19Z)-docosahexaenoyl-coenzyme A  (mitochondrion)
   Genes: Eci1

335. Fatty Acid Beta Oxidation (C22:6->C20:5), Mitochondrial (FAOXC226C205m)
   h2o + CoA + NAD+ + (2E,7Z,10Z,13Z,16Z,19Z)-docosahexaenoyl-coenzyme A -> acetyl-coa + H+ + NADH + (5Z,8Z,11Z,14Z,17Z)-icosapentaenoyl-CoA(4-)  (mitochondrion)
   Genes: Acadvl and Hadha and Hadhb

336. Hydrolysis of 5, 8, 11, 14, 17-Eicosapentenoylcoa to 5, 8, 11, 14, 17-Eicosapentenoic Acid (5EIPENCm)
   h2o + (5Z,8Z,11Z,14Z,17Z)-icosapentaenoyl-CoA(4-) -> CoA + H+ + 5,8,11,14,17-eicosapentenoic acid  (mitochondrion)
   Genes: LOC100753522 or Acot7 or LOC100761464 or Acot13

337. Fatty Acid Beta Oxidation (C20:5->C18:5), Mitochondrial (FAOXC205C185m)
   h2o + CoA + NAD+ + FAD + (5Z,8Z,11Z,14Z,17Z)-icosapentaenoyl-CoA(4-) -> acetyl-coa + H+ + NADH + FADH2 + (3z,6z,9z,12z,15z)-octadecapentaenoyl-coa (c18:5 fatty acyl-coa, derived from c20:5)  (mitochondrion)
   Genes: Acadvl and Hadha and Hadhb

338. carnitine O-palmitoyltransferase (CLPNDCPT1)
   l-carnitine + clupanodonyl coa <-> CoA + clupanodonyl carnitine  (cytosol)
   Genes: Cpt1c or Cpt1b or Cpt1a

339. transport into the mitochondria (carnitine) (CLPNDCRNt)
   clupanodonyl carnitine [cytosol] -> clupanodonyl carnitine [mitochondrion]
   Genes: Slc25a20

340. carnitine transferase (CLPNDCPT2)
   CoA + clupanodonyl carnitine -> l-carnitine + clupanodonyl coa  (mitochondrion)
   Genes: Cpt2

341. acyl-CoA dehydrogenase (n-3,C22:5) (ACOAD2251n3m)
   FAD + clupanodonyl coa -> FADH2 + 2-trans-7,10,13,16,19-all-cis-docosahexaenoyl-coa  (mitochondrion)
   Genes: Acadvl

342. 3-hydroxyacyl-CoA dehydratase (n-3,C22:5) (3HAD2251n3m)
   h2o + 2-trans-7,10,13,16,19-all-cis-docosahexaenoyl-coa <-> 3(s)-hydroxy-docosa-7,10,13,16,19-all-cis-pentaenoyl-coa  (mitochondrion)
   Genes: Hadha

343. 3-hydroxyacyl-CoA dehydrogenase (n-3,C22:5) (3HDH2251n3m)
   NAD+ + 3(s)-hydroxy-docosa-7,10,13,16,19-all-cis-pentaenoyl-coa -> H+ + NADH + 3-oxo-docosa-7,10,13,16,19-all-cis-pentaenoyl-coa  (mitochondrion)
   Genes: Hadha

344. acetyl-CoA C-acyltransferase (n-3,C22:5) (ACACT2251n3m)
   CoA + 3-oxo-docosa-7,10,13,16,19-all-cis-pentaenoyl-coa -> acetyl-coa + timnodonyl coenzyme a  (mitochondrion)
   Genes: Acaa2 or Hadhb

345. Enoyl Coenzyme A Hydratase (HMR_3429)
   10 h2o + 10 CoA + 10 NAD+ + 5 FAD + clupanodonyl coa -> 11 acetyl-coa + 10 H+ + 10 NADH + 5 FADH2  (mitochondrion)
   Genes: Hsd17b10 or Acadvl or Acadl or Acadm or Echs1 or Hadhb or Acaa2 or Acad9

346. carnitine O-palmitoyltransferase (DLNLCGCPT1)
   l-carnitine + dihomo-gamma-linolenyl coenzyme a <-> CoA + O-dihomo-gamma-linolenyl-L-carnitine  (cytosol)
   Genes: Cpt1c or Cpt1b or Cpt1a

347. transport into the mitochondria (carnitine) (DLNLCGCRNt)
   O-dihomo-gamma-linolenyl-L-carnitine [cytosol] -> O-dihomo-gamma-linolenyl-L-carnitine [mitochondrion]
   Genes: Slc25a20

348. carnitine fatty-acyl transferase (Dihomo-gamma-linolenyl carnitine) (DLNLCGCPT2)
   CoA + O-dihomo-gamma-linolenyl-L-carnitine -> l-carnitine + dihomo-gamma-linolenyl coenzyme a  (mitochondrion)
   Genes: Cpt2

349. Beta oxidation of fatty acid (FAOXC2031836m)
   h2o + CoA + NAD+ + FAD + dihomo-gamma-linolenyl coenzyme a -> acetyl-coa + H+ + NADH + FADH2 + gamma-linolenoyl-coa  (mitochondrion)
   Genes: (Acadvl or Acadl) and Hadha and Hadhb

350. acyl-CoA dehydrogenase (n-6,C20:3) (HMR_3448)
   FAD + dihomo-gamma-linolenyl coenzyme a -> FADH2 + (2E,8Z,11Z,14Z)-icosatetraenoyl-CoA(4-)  (mitochondrion)
   Genes: Acadl or Acadvl or Acad9